Biosynthesis of cofactors - Monodelphis domestica (gray short-tailed opossum)
KEGG pathway mdo01240
Organism: Monodelphis domestica (gray short-tailed opossum) (Eukaryotes > Animals > Mammals > Didelphimorphia)
Derived from the reference map by orthology, which does not show that the pathway is active here.
Class: Pathway map

## Heme biosynthesis, animals and fungi, glycine => heme (module M00868, complete in this genome)
1) Glycine => 5-Aminolevulinate. Succinyl-CoA + Glycine <=> 5-Aminolevulinate + CoA + CO2 (R00830, EC 2.3.1.37). Catalysed by 5-aminolevulinate synthase: ALAS1 (100031030), ALAS2 (100617275).
2) 5-Aminolevulinate => Porphobilinogen. 2 5-Aminolevulinate <=> Porphobilinogen + 2 H2O (R00036, EC 4.2.1.24). Catalysed by porphobilinogen synthase: ALAD (100010623).
3) Porphobilinogen => Hydroxymethylbilane. 4 Porphobilinogen + H2O <=> Hydroxymethylbilane + 4 Ammonia (R00084, EC 2.5.1.61). Catalysed by hydroxymethylbilane synthase: HMBS (100024694).
4) Hydroxymethylbilane => Uroporphyrinogen III. Hydroxymethylbilane <=> Uroporphyrinogen III + H2O (R03165, EC 4.2.1.75). Catalysed by uroporphyrinogen-III synthase: UROS (100010046).
5) Uroporphyrinogen III => Coproporphyrinogen III. Uroporphyrinogen III <=> Coproporphyrinogen III + 4 CO2 (R03197, EC 4.1.1.37). Catalysed by uroporphyrinogen decarboxylase: UROD (100024880).
6) Coproporphyrinogen III => Protoporphyrinogen IX. Coproporphyrinogen III + Oxygen <=> Protoporphyrinogen IX + 2 CO2 + 2 H2O (R03220, EC 1.3.3.3). Catalysed by coproporphyrinogen III oxidase: CPOX (100031341).
7) Protoporphyrinogen IX => Protoporphyrin. Protoporphyrinogen IX + 3 Oxygen <=> Protoporphyrin + 3 Hydrogen peroxide (R03222, EC 1.3.3.4). Catalysed by protoporphyrinogen/coproporphyrinogen III oxidase: PPOX (100032745).
8) Protoporphyrin => Heme. Protoporphyrin + Fe2+ <=> Heme + 2 H+ (R00310, EC 4.98.1.1). Catalysed by protoporphyrin/coproporphyrin ferrochelatase: FECH (100022272).

## NAD biosynthesis, tryptophan => quinolinate => NAD (module M00912, complete in this genome)
1) L-Tryptophan => L-Formylkynurenine. L-Tryptophan + Oxygen <=> L-Formylkynurenine (R00678, EC 1.13.11.11, 1.13.11.52). Catalysed by tryptophan 2,3-dioxygenase: TDO2 (100023852); indoleamine 2,3-dioxygenase: IDO1 (100032999), IDO2 (100033003).
2) L-Formylkynurenine => L-Kynurenine. L-Formylkynurenine + H2O <=> Formate + L-Kynurenine (R01959, EC 3.5.1.9). Catalysed by arylformamidase: AFMID (100031085).
3) L-Kynurenine => 3-Hydroxy-L-kynurenine. L-Kynurenine + Oxygen + NADPH + H+ <=> 3-Hydroxy-L-kynurenine + NADP+ + H2O (R01960, EC 1.14.13.9). Catalysed by kynurenine 3-monooxygenase: KMO (100027721).
4) 3-Hydroxy-L-kynurenine => 3-Hydroxyanthranilate. 3-Hydroxy-L-kynurenine + H2O <=> 3-Hydroxyanthranilate + L-Alanine (R02668, EC 3.7.1.3). Catalysed by kynureninase: KYNU (100017601).
5) 3-Hydroxyanthranilate => 2-Amino-3-carboxymuconate semialdehyde. 3-Hydroxyanthranilate + Oxygen <=> 2-Amino-3-carboxymuconate semialdehyde (R02665, EC 1.13.11.6). Catalysed by 3-hydroxyanthranilate 3,4-dioxygenase: HAAO (100033379).
6) 2-Amino-3-carboxymuconate semialdehyde => Quinolinate. Quinolinate + H2O <=> 2-Amino-3-carboxymuconate semialdehyde (R04293). Non-enzymatic.
7) Quinolinate => Nicotinate D-ribonucleotide. Nicotinate D-ribonucleotide + Diphosphate + CO2 <=> Quinolinate + 5-Phospho-alpha-D-ribose 1-diphosphate (R03348, EC 2.4.2.19). Catalysed by nicotinate-nucleotide pyrophosphorylase (carboxylating): QPRT (100017348).
8) Nicotinate D-ribonucleotide => Deamino-NAD+. ATP + Nicotinate D-ribonucleotide <=> Diphosphate + Deamino-NAD+ (R03005, EC 2.7.7.1, 2.7.7.18). Catalysed by nicotinamide mononucleotide adenylyltransferase: NMNAT2 (100018288), NMNAT3 (100024807), NMNAT1 (103094330).
9) Deamino-NAD+ => NAD+. ATP + Deamino-NAD+ + L-Glutamine + H2O <=> AMP + Diphosphate + NAD+ + L-Glutamate (R00257, EC 6.3.5.1). Catalysed by NAD+ synthase (glutamine-hydrolysing): NADSYN1 (100617929).

## Ubiquinone biosynthesis, eukaryotes, 4-hydroxybenzoate + polyprenyl-PP => ubiquinone (module M00128, complete in this genome)
1) 4-Hydroxybenzoate + all-trans-Polyprenyl diphosphate => 4-Hydroxy-3-polyprenylbenzoate. all-trans-Polyprenyl diphosphate + 4-Hydroxybenzoate <=> 4-Hydroxy-3-polyprenylbenzoate + Diphosphate (R05000, EC 2.5.1.39). Catalysed by 4-hydroxybenzoate polyprenyltransferase: COQ2 (100026201).
2) 4-Hydroxy-3-polyprenylbenzoate => 3,4-Dihydroxy-5-polyprenylbenzoate. 4-Hydroxy-3-polyprenylbenzoate + 2 Reduced [2Fe-2S] ferredoxin + Oxygen + 2 H+ <=> 3,4-Dihydroxy-5-polyprenylbenzoate + 2 Oxidized [2Fe-2S] ferredoxin + H2O (R08770, EC 1.14.15.45). Catalysed by 4-hydroxy-3-polyprenylbenzoate 5-hydroxylase / 2-methoxy-6-polyprenylphenol 4-hydroxylase: COQ6 (100024139).
3) 3,4-Dihydroxy-5-polyprenylbenzoate => 3-Methoxy-4-hydroxy-5-polyprenylbenzoate. 3,4-Dihydroxy-5-polyprenylbenzoate + S-Adenosyl-L-methionine <=> 3-Methoxy-4-hydroxy-5-polyprenylbenzoate + S-Adenosyl-L-homocysteine (R08771, EC 2.1.1.114). Catalysed by polyprenyldihydroxybenzoate methyltransferase / 3-demethylubiquinol 3-O-methyltransferase: COQ3 (100027296).
4) 3-Methoxy-4-hydroxy-5-polyprenylbenzoate => 2-Polyprenyl-6-methoxyphenol. 3-Methoxy-4-hydroxy-5-polyprenylbenzoate <=> 2-Polyprenyl-6-methoxyphenol + CO2 (R08772, EC 4.1.1.130). Catalysed by 4-hydroxy-3-methoxy-5-polyprenylbenzoate decarboxylase: COQ4 (100012801).
5) 2-Polyprenyl-6-methoxyphenol => 2-Methoxy-6-all-trans-polyprenyl-1,4-benzoquinol. 2-Polyprenyl-6-methoxyphenol + 2 Reduced [2Fe-2S] ferredoxin + Oxygen + 2 H+ <=> 2-Methoxy-6-all-trans-polyprenyl-1,4-benzoquinol + 2 Oxidized [2Fe-2S] ferredoxin + H2O (R13426, EC 1.14.15.46). Catalysed by 4-hydroxy-3-polyprenylbenzoate 5-hydroxylase / 2-methoxy-6-polyprenylphenol 4-hydroxylase: COQ6.
6) 2-Methoxy-6-all-trans-polyprenyl-1,4-benzoquinol => 5-Methoxy-2-methyl-3-(all-trans-polyprenyl)benzene-1,4-diol. S-Adenosyl-L-methionine + 2-Methoxy-6-all-trans-polyprenyl-1,4-benzoquinol <=> S-Adenosyl-L-homocysteine + 5-Methoxy-2-methyl-3-(all-trans-polyprenyl)benzene-1,4-diol (R09737, EC 2.1.1.201). Catalysed by 2-methoxy-6-polyprenyl-1,4-benzoquinol methylase: COQ5 (100025992).
7) 5-Methoxy-2-methyl-3-(all-trans-polyprenyl)benzene-1,4-diol => 2-Polyprenyl-3-methyl-6-methoxy-1,4-benzoquinone. Reaction R13456. No gene is listed for this step.
8) 2-Polyprenyl-3-methyl-6-methoxy-1,4-benzoquinone => 2-Polyprenyl-3-methyl-5-hydroxy-6-methoxy-1,4-benzoquinone. 2-Polyprenyl-3-methyl-6-methoxy-1,4-benzoquinone + NADH + Oxygen <=> 2-Polyprenyl-3-methyl-5-hydroxy-6-methoxy-1,4-benzoquinone + NAD+ + H2O (R13408, EC 1.14.13.253). Catalysed by 3-demethoxyubiquinone 3-hydroxylase (NADH): COQ7 (100025859).
9) 2-Polyprenyl-3-methyl-5-hydroxy-6-methoxy-1,4-benzoquinone => Ubiquinone. 2-Polyprenyl-3-methyl-5-hydroxy-6-methoxy-1,4-benzoquinone + S-Adenosyl-L-methionine <=> Ubiquinone + S-Adenosyl-L-homocysteine (R08781, EC 2.1.1.64). Catalysed by polyprenyldihydroxybenzoate methyltransferase / 3-demethylubiquinol 3-O-methyltransferase: COQ3.

## Ascorbate biosynthesis, animals, glucose-1P => ascorbate (module M00129, complete in this genome)
1) D-Glucose 1-phosphate => UDP-glucose. UTP + D-Glucose 1-phosphate <=> Diphosphate + UDP-glucose (R00289, EC 2.7.7.9). Catalysed by UTP--glucose-1-phosphate uridylyltransferase: UGP2 (100033313).
2) UDP-glucose => UDP-glucuronate. UDP-glucose + H2O + 2 NAD+ <=> UDP-glucuronate + 2 NADH + 2 H+ (R00286, EC 1.1.1.22). Catalysed by UDPglucose 6-dehydrogenase: UGDH (100016058).
3) UDP-glucuronate => beta-D-Glucuronoside. UDP-glucuronate + ROH <=> UDP + beta-D-Glucuronoside (R01383, EC 2.4.1.17). Catalysed by glucuronosyltransferase: UGT2A1 (100010818), 100025419, 100025445, 100025470, 100025642.
4) beta-D-Glucuronoside => D-Glucuronate. H2O + beta-D-Glucuronoside <=> D-Glucuronate + Alcohol (R01478, EC 3.2.1.31). Catalysed by beta-glucuronidase: GUSB (100010196).
5) D-Glucuronate => L-Gulonate. L-Gulonate + NADP+ <=> D-Glucuronate + NADPH + H+ (R01481, EC 1.1.1.2). Catalysed by alcohol dehydrogenase (NADP+): AKR1A1 (100024617).
6) L-Gulonate => L-Gulono-1,4-lactone. L-Gulono-1,4-lactone + H2O <=> L-Gulonate (R02933, EC 3.1.1.17). Catalysed by gluconolactonase: 100010821, 100011551.
7) L-Gulono-1,4-lactone => Ascorbate. L-Gulono-1,4-lactone + Oxygen <=> L-xylo-Hexulonolactone + Hydrogen peroxide (R03184, EC 1.1.3.8). Catalysed by L-gulonolactone oxidase: 100030569. Then: Ascorbate <=> L-xylo-Hexulonolactone (R00647). Non-enzymatic. Alternatively: L-Gulono-1,4-lactone + Oxygen <=> Ascorbate + Hydrogen peroxide (R10053, EC 1.1.3.8). Catalysed by L-gulonolactone oxidase: 100030569.

## Adenine ribonucleotide biosynthesis, IMP => ADP,ATP (module M00049, complete in this genome)
1) IMP => N6-(1,2-Dicarboxyethyl)-AMP. GTP + IMP + L-Aspartate <=> GDP + Orthophosphate + N6-(1,2-Dicarboxyethyl)-AMP (R01135, EC 6.3.4.4). Catalysed by adenylosuccinate synthase: ADSS1 (100016321), ADSS2 (100027228).
2) N6-(1,2-Dicarboxyethyl)-AMP => AMP. N6-(1,2-Dicarboxyethyl)-AMP <=> Fumarate + AMP (R01083, EC 4.3.2.2). Catalysed by adenylosuccinate lyase: ADSL (100027748).
3) AMP => ADP. ATP + AMP <=> 2 ADP (R00127, EC 2.7.4.3). Catalysed by adenylate kinase: AK1 (100011946), AK4 (100017433), AK8 (100017521), AK7 (100023866), 100025761, AK2 (100026105), AK5 (103098847); adenylate kinase: AK6 (100015977); adenylate/nucleoside-diphosphate kinase: AK9 (100029154). Alternatively: Nucleoside triphosphate + AMP <=> NDP + ADP (R00333, EC 2.7.4.10). Catalysed by nucleoside-triphosphate--adenylate kinase: AK3 (100014818).
4) ADP => ATP. ATP + NDP <=> ADP + Nucleoside triphosphate (R00331, EC 2.7.4.6). Catalysed by nucleoside-diphosphate kinase: NME6 (100010263), NME3 (100010534), NME2 (100012826), NME1 (100012868), NME7 (100019176), NME4 (103101146); adenylate/nucleoside-diphosphate kinase: AK9.

## Pyrimidine ribonucleotide biosynthesis, UMP => UDP/UTP,CDP/CTP (module M00052, complete in this genome)
1) UMP <=> UDP. ATP + UMP <=> ADP + UDP (R00158, EC 2.7.4.14). Catalysed by UMP-CMP kinase: CMPK1 (100023236); UMP-CMP kinase 2, mitochondrial: CMPK2 (100032226).
2) UDP <=> UTP. ATP + UDP <=> ADP + UTP (R00156, EC 2.7.4.6). Catalysed by nucleoside-diphosphate kinase: NME6, NME3, NME2, NME1, NME7, NME4; adenylate/nucleoside-diphosphate kinase: AK9.
3) UTP => CTP. ATP + UTP + Ammonia <=> ADP + Orthophosphate + CTP (R00571, EC 6.3.4.2). Catalysed by CTP synthase: CTPS1 (100026303), CTPS2 (100031665). Alternatively: ATP + UTP + L-Glutamine + H2O <=> ADP + Orthophosphate + CTP + L-Glutamate (R00573, EC 6.3.4.2). Catalysed by CTP synthase: CTPS1, CTPS2.
4) CTP <=> CDP. ATP + CDP <=> ADP + CTP (R00570, EC 2.7.4.6). Catalysed by nucleoside-diphosphate kinase: NME6, NME3, NME2, NME1, NME7, NME4; adenylate/nucleoside-diphosphate kinase: AK9.

## C1-unit interconversion, eukaryotes (module M00141, complete in this genome)
1) Tetrahydrofolate => 5,10-Methylenetetrahydrofolate. 5,10-Methylenetetrahydrofolate + Glycine + H2O <=> Tetrahydrofolate + L-Serine (R00945, EC 2.1.2.1). Catalysed by glycine hydroxymethyltransferase: SHMT1 (100029356).
2) 5,10-Methylenetetrahydrofolate <=> 5,10-Methenyltetrahydrofolate. 5,10-Methylenetetrahydrofolate + NADP+ <=> 5,10-Methenyltetrahydrofolate + NADPH (R01220, EC 1.5.1.5). Catalysed by methylenetetrahydrofolate dehydrogenase (NADP+) / methenyltetrahydrofolate cyclohydrolase / formyltetrahydrofolate synthetase: MTHFD1 (100027684). Alternatively: 5,10-Methylenetetrahydrofolate + NAD+ <=> 5,10-Methenyltetrahydrofolate + NADH (R01218, EC 1.5.1.15). Catalysed by methylenetetrahydrofolate dehydrogenase(NAD+) / 5,10-methenyltetrahydrofolate cyclohydrolase: MTHFD2L (100023851), MTHFD2 (100024210).
3) 5,10-Methenyltetrahydrofolate <=> 10-Formyltetrahydrofolate. 5,10-Methenyltetrahydrofolate + H2O <=> 10-Formyltetrahydrofolate + H+ (R01655, EC 3.5.4.9). Catalysed by methylenetetrahydrofolate dehydrogenase (NADP+) / methenyltetrahydrofolate cyclohydrolase / formyltetrahydrofolate synthetase: MTHFD1; methylenetetrahydrofolate dehydrogenase(NAD+) / 5,10-methenyltetrahydrofolate cyclohydrolase: MTHFD2L, MTHFD2.
4) 10-Formyltetrahydrofolate => Tetrahydrofolate. Tetrahydrofolate + Formate + ATP <=> ADP + Orthophosphate + 10-Formyltetrahydrofolate (R00943, EC 6.3.4.3). Catalysed by methylenetetrahydrofolate dehydrogenase (NADP+) / methenyltetrahydrofolate cyclohydrolase / formyltetrahydrofolate synthetase: MTHFD1; monofunctional C1-tetrahydrofolate synthase, mitochondrial: MTHFD1L (100032106).

## Molybdenum cofactor biosynthesis, GTP => molybdenum cofactor (module M00880, complete in this genome)
1) GTP => (8S)-3',8-Cyclo-7,8-dihydroguanosine 5'-triphosphate. GTP + S-Adenosyl-L-methionine + Reduced acceptor <=> (8S)-3',8-Cyclo-7,8-dihydroguanosine 5'-triphosphate + 5'-Deoxyadenosine + L-Methionine + Acceptor (R09394, EC 4.1.99.22). Catalysed by GTP 3',8-cyclase / cyclic pyranopterin monophosphate synthase: MOCS1 (554185).
2) (8S)-3',8-Cyclo-7,8-dihydroguanosine 5'-triphosphate => Precursor Z. (8S)-3',8-Cyclo-7,8-dihydroguanosine 5'-triphosphate + H2O <=> Precursor Z + Diphosphate (R11372, EC 4.6.1.17). Catalysed by GTP 3',8-cyclase / cyclic pyranopterin monophosphate synthase: MOCS1.
3) Precursor Z => Molybdopterin. Precursor Z + 2 Thiocarboxy-[sulfur-carrier protein] <=> Molybdopterin + 2 Sulfur-carrier protein (R09395, EC 2.8.1.12). Catalysed by molybdopterin synthase catalytic subunit: MOCS2 (100031513).
4) Molybdopterin => Adenylated molybdopterin. ATP + Molybdopterin <=> Diphosphate + Adenylated molybdopterin (R09726, EC 2.7.7.75). Catalysed by gephyrin: GPHN (100022949).
5) Adenylated molybdopterin => Molybdoenzyme molybdenum cofactor. Adenylated molybdopterin + Molybdate <=> Molybdoenzyme molybdenum cofactor + AMP + H2O (R09735, EC 2.10.1.1). Catalysed by gephyrin: GPHN.

## Lipoic acid biosynthesis, animals and bacteria, octanoyl-ACP => dihydrolipoyl-H => dihydrolipoyl-E2 (module M00883, complete in this genome)
1) Octanoyl-[acp] => [Glycine cleavage system H]-N6-octanoyl-L-lysine. Octanoyl-[acp] + Glycine cleavage system H <=> [Glycine cleavage system H]-N6-octanoyl-L-lysine + Acyl-carrier protein (R12428, EC 2.3.1.181). Catalysed by lipoyl(octanoyl) transferase 2: LIPT2 (100013271).
2) [Glycine cleavage system H]-N6-octanoyl-L-lysine => Dihydrolipoylprotein. [Glycine cleavage system H]-N6-octanoyl-L-lysine + [Fe-S] cluster scaffold protein carrying a [4Fe-4S]2+ cluster + 2 S-Adenosyl-L-methionine + 2 Reduced [2Fe-2S] ferredoxin + 8 H+ <=> Dihydrolipoylprotein + [Fe-S] cluster scaffold protein + 2 Hydrogen sulfide + 4 Fe2+ + 2 L-Methionine + 2 5'-Deoxyadenosine + 2 Oxidized [2Fe-2S] ferredoxin (R12424, EC 2.8.1.8). Catalysed by lipoyl synthase: LIAS (100022086).
3) Dihydrolipoylprotein => Enzyme N6-(dihydrolipoyl)lysine. Dihydrolipoylprotein + Lipoyl-carrier protein E2 <=> Glycine cleavage system H + Enzyme N6-(dihydrolipoyl)lysine (R12432, EC 2.3.1.204). Catalysed by lipoyltransferase 1: LIPT1 (100012537).

## Glutathione biosynthesis, glutamate => glutathione (module M00118, complete in this genome)
1) L-Glutamate => gamma-L-Glutamyl-L-cysteine. ATP + L-Glutamate + L-Cysteine <=> ADP + Orthophosphate + gamma-L-Glutamyl-L-cysteine (R00894, EC 6.3.2.2). Catalysed by glutamate---cysteine ligase catalytic subunit: GCLC (100014379); glutamate---cysteine ligase regulatory subunit: GCLM (100619970).
2) gamma-L-Glutamyl-L-cysteine => Glutathione. ATP + gamma-L-Glutamyl-L-cysteine + Glycine <=> ADP + Orthophosphate + Glutathione (R00497, EC 6.3.2.3). Catalysed by glutathione synthase: GSS (100032403).

## De novo pyrimidine biosynthesis, glutamine (+ PRPP) => UMP (module M00051, partly present)
1) L-Glutamine => Carbamoyl phosphate. 2 ATP + L-Glutamine + HCO3- + H2O <=> 2 ADP + Orthophosphate + L-Glutamate + Carbamoyl phosphate (R00575, EC 6.3.5.5). Catalysed by carbamoyl-phosphate synthase / aspartate carbamoyltransferase / dihydroorotase: CAD (100026061).
2) Carbamoyl phosphate => N-Carbamoyl-L-aspartate. Carbamoyl phosphate + L-Aspartate <=> Orthophosphate + N-Carbamoyl-L-aspartate (R01397, EC 2.1.3.2). Catalysed by carbamoyl-phosphate synthase / aspartate carbamoyltransferase / dihydroorotase: CAD.
3) N-Carbamoyl-L-aspartate => (S)-Dihydroorotate. (S)-Dihydroorotate + H2O <=> N-Carbamoyl-L-aspartate (R01993, EC 3.5.2.3). Catalysed by carbamoyl-phosphate synthase / aspartate carbamoyltransferase / dihydroorotase: CAD.
4) (S)-Dihydroorotate => Orotate. (S)-Dihydroorotate + Quinone <=> Orotate + Hydroquinone (R01868, EC 1.3.5.2). Catalysed by dihydroorotate dehydrogenase: DHODH (100028673).
5) Orotate + 5-Phospho-alpha-D-ribose 1-diphosphate => Orotidine 5'-phosphate. Orotidine 5'-phosphate + Diphosphate <=> Orotate + 5-Phospho-alpha-D-ribose 1-diphosphate (R01870, EC 2.4.2.10). Catalysed by uridine monophosphate synthetase: UMPS (100020046).
6) Orotidine 5'-phosphate => UMP. Orotidine 5'-phosphate <=> UMP + CO2 (R00965, EC 4.1.1.23). Catalysed by uridine monophosphate synthetase: UMPS.

## Heme biosynthesis, bacteria, glutamyl-tRNA => coproporphyrin III => heme (module M00926, partly present)
1) L-Glutamyl-tRNA(Glu) => (S)-4-Amino-5-oxopentanoate. Reaction R04109. No gene is listed for this step.
2) (S)-4-Amino-5-oxopentanoate => 5-Aminolevulinate. Reaction R02272. No gene is listed for this step.
3) 5-Aminolevulinate => Porphobilinogen. Reaction R00036 (ALAD), as in step 2 of module M00868.
4) Porphobilinogen => Hydroxymethylbilane. Reaction R00084 (HMBS), as in step 3 of module M00868.
5) Hydroxymethylbilane => Uroporphyrinogen III. Reaction R03165 (UROS), as in step 4 of module M00868.
6) Uroporphyrinogen III => Coproporphyrinogen III. Reaction R03197 (UROD), as in step 5 of module M00868.
7) Coproporphyrinogen III => Coproporphyrin III. Coproporphyrinogen III + 3 Oxygen <=> Coproporphyrin III + 3 Hydrogen peroxide (R04178, EC 1.3.3.15). Catalysed by protoporphyrinogen/coproporphyrinogen III oxidase: PPOX.
8) Coproporphyrin III => Fe-coproporphyrin III. Fe-coproporphyrin III + 2 H+ <=> Coproporphyrin III + Fe2+ (R11329, EC 4.99.1.9). Catalysed by protoporphyrin/coproporphyrin ferrochelatase: FECH.
9) Fe-coproporphyrin III => Heme. Reaction R11522. No gene is listed for this step.

## Lipoic acid biosynthesis, plants and bacteria, octanoyl-ACP => dihydrolipoyl-E2/H (module M00881, partly present)
1) Octanoyl-[acp] => [Lipoyl-carrier protein E2]-N6-octanoyl-L-lysine. Octanoyl-[acp] + Lipoyl-carrier protein E2 <=> [Lipoyl-carrier protein E2]-N6-octanoyl-L-lysine + Acyl-carrier protein (R12427, EC 2.3.1.181). Catalysed by lipoyltransferase 1: LIPT1.
2) [Lipoyl-carrier protein E2]-N6-octanoyl-L-lysine => Enzyme N6-(dihydrolipoyl)lysine. [Lipoyl-carrier protein E2]-N6-octanoyl-L-lysine + [Fe-S] cluster scaffold protein carrying a [4Fe-4S]2+ cluster + 2 S-Adenosyl-L-methionine + 2 Reduced [2Fe-2S] ferredoxin + 8 H+ <=> Enzyme N6-(dihydrolipoyl)lysine + [Fe-S] cluster scaffold protein + 2 Hydrogen sulfide + 4 Fe2+ + 2 L-Methionine + 2 5'-Deoxyadenosine + 2 Oxidized [2Fe-2S] ferredoxin (R12423, EC 2.8.1.8). Catalysed by lipoyl synthase: LIAS.
3) From the substrate of step 1: Octanoyl-[acp] => [Glycine cleavage system H]-N6-octanoyl-L-lysine. Reaction R12428 (LIPT2), as in step 1 of module M00883.
4) [Glycine cleavage system H]-N6-octanoyl-L-lysine => Dihydrolipoylprotein. Reaction R12424 (LIAS), as in step 2 of module M00883.

## Further reactions
- L-Glutamate => L-Glutamyl-tRNA(Glu). tRNA(Glu) + L-Glutamate + ATP <=> L-Glutamyl-tRNA(Glu) + Diphosphate + AMP (R05578, EC 6.1.1.17). Catalysed by glutamyl-tRNA synthetase: EARS2 (100617355); bifunctional glutamyl/prolyl-tRNA synthetase: EPRS1 (100017727).
- Malonyl-[acp] methyl ester => 3-Ketoglutaryl-[acp] methyl ester. Malonyl-[acp] methyl ester + Malonyl-[acyl-carrier protein] <=> 3-Ketoglutaryl-[acp] methyl ester + CO2 + Acyl-carrier protein (R10115, EC 2.3.1.179). Catalysed by 3-oxoacyl-[acyl-carrier-protein] synthase II: OXSM (100031675).
- Glutaryl-[acp] methyl ester => 3-Ketopimeloyl-[acp] methyl ester. Glutaryl-[acp] methyl ester + Malonyl-[acyl-carrier protein] <=> 3-Ketopimeloyl-[acp] methyl ester + CO2 + Acyl-carrier protein (R10119, EC 2.3.1.179). Catalysed by 3-oxoacyl-[acyl-carrier-protein] synthase II: OXSM.
- Riboflavin => FMN. ATP + Riboflavin <=> ADP + FMN (R00549, EC 2.7.1.26). Catalysed by riboflavin kinase: RFK (100019592).
- FMN => FAD. ATP + FMN <=> Diphosphate + FAD (R00161, EC 2.7.7.2). Catalysed by FAD synthetase: FLAD1 (100021410).
- 5-Methoxy-2-methyl-3-(all-trans-polyprenyl)benzene-1,4-diol => 3-Demethylubiquinol. 5-Methoxy-2-methyl-3-(all-trans-polyprenyl)benzene-1,4-diol + Reduced acceptor + Oxygen <=> 3-Demethylubiquinol + Acceptor + H2O (R12067, EC 1.14.99.60). Catalysed by 3-demethoxyubiquinol 3-hydroxylase: COQ7.
- Cob(II)yrinate a,c diamide => Adenosyl cobyrinate a,c diamide. 2 ATP + 2 Cob(II)yrinate a,c diamide + [Reduced NADPH---hemoprotein reductase] <=> 2 Triphosphate + 2 Adenosyl cobyrinate a,c diamide + [Oxidized NADPH---hemoprotein reductase] (R12184, EC 2.5.1.17). Catalysed by cob(I)alamin adenosyltransferase: MMAB (100028469).
- D-Fructose 6-phosphate => D-Mannose 6-phosphate. D-Mannose 6-phosphate <=> D-Fructose 6-phosphate (R00772, EC 5.3.1.8). Catalysed by mannose-6-phosphate isomerase: MPI (100030023).
- D-Mannose 6-phosphate <=> D-Mannose 1-phosphate (R01818, EC 5.4.2.8). Catalysed by phosphomannomutase: PMM2 (100026124), PMM1 (100028832), 103093859.
- D-Mannose 1-phosphate => GDP-mannose. GTP + D-Mannose 1-phosphate <=> Diphosphate + GDP-mannose (R00885, EC 2.7.7.13). Catalysed by mannose-1-phosphate guanylyltransferase: GMPPA (100009924), GMPPB (100028039).
- Dihydropteroate => Dihydrofolate. ATP + Dihydropteroate + L-Glutamate <=> ADP + Orthophosphate + Dihydrofolate (R02237, EC 6.3.2.17). Catalysed by folylpolyglutamate synthase: FPGS (100011859).
- Dihydrofolate <=> Tetrahydrofolate. Tetrahydrofolate + NAD+ <=> Dihydrofolate + NADH + H+ (R00936, EC 1.5.1.3). Catalysed by dihydrofolate reductase: DHFR (100012354).
- Dihydrofolate <=> Tetrahydrofolate. Tetrahydrofolate + NADP+ <=> Dihydrofolate + NADPH + H+ (R00939, EC 1.5.1.3). Catalysed by dihydrofolate reductase: DHFR.
- 2-Oxo-3-hydroxy-4-phosphobutanoate <=> O-Phospho-4-hydroxy-L-threonine. O-Phospho-4-hydroxy-L-threonine + 2-Oxoglutarate <=> 2-Oxo-3-hydroxy-4-phosphobutanoate + L-Glutamate (R05085, EC 2.6.1.52). Catalysed by phosphoserine aminotransferase: PSAT1 (100012719).
- Pyridoxine phosphate => Pyridoxal phosphate. Pyridoxine phosphate + Oxygen <=> Hydrogen peroxide + Pyridoxal phosphate (R00278, EC 1.4.3.5). Catalysed by pyridoxamine 5'-phosphate oxidase: PNPO (100020042).
- (R)-4'-Phosphopantothenoyl-L-cysteine => Pantetheine 4'-phosphate. (R)-4'-Phosphopantothenoyl-L-cysteine <=> Pantetheine 4'-phosphate + CO2 (R03269, EC 4.1.1.36). Catalysed by phosphopantothenoylcysteine decarboxylase: PPCDC (100030167).
- Pantetheine 4'-phosphate => Dephospho-CoA. ATP + Pantetheine 4'-phosphate <=> Diphosphate + Dephospho-CoA (R03035, EC 2.7.7.3). Catalysed by phosphopantetheine adenylyltransferase / dephospho-CoA kinase: COASY (100011732).
- Thiamin monophosphate => Thiamine. Thiamin monophosphate + H2O <=> Thiamine + Orthophosphate (R02135, EC 3.1.3.1). Catalysed by alkaline phosphatase: ALPI (100022318), ALPL (100026689).
- Thiamine => Thiamin diphosphate. ATP + Thiamine <=> AMP + Thiamin diphosphate (R00619, EC 2.7.6.2). Catalysed by thiamine pyrophosphokinase: TPK1 (100013205).
- L-Valine <=> 3-Methyl-2-oxobutanoic acid. L-Valine + 2-Oxoglutarate <=> 3-Methyl-2-oxobutanoic acid + L-Glutamate (R01214, EC 2.6.1.42). Catalysed by branched-chain amino acid aminotransferase: BCAT1 (100010344).
- Pantothenate => D-4'-Phosphopantothenate. ATP + Pantothenate <=> ADP + D-4'-Phosphopantothenate (R03018, EC 2.7.1.33). Catalysed by type II pantothenate kinase: PANK1 (100024817), PANK3 (100026148), PANK2 (100031061).
- Dephospho-CoA => CoA. ATP + Dephospho-CoA <=> ADP + CoA (R00130, EC 2.7.1.24). Catalysed by phosphopantetheine adenylyltransferase / dephospho-CoA kinase: COASY.
- 3-Aminopropanal => beta-Alanine. 3-Aminopropanal + NAD+ + H2O <=> beta-Alanine + NADH + H+ (R00904, EC 1.2.1.3). Catalysed by aldehyde dehydrogenase (NAD+): ALDH3A2 (100013749), ALDH2 (100017741), ALDH1B1 (100019618), ALDH16A1 (100030374).
- 7,8-Dihydroneopterin 3'-triphosphate => 7,8-Dihydroneopterin. 7,8-Dihydroneopterin 3'-triphosphate + 3 H2O <=> 7,8-Dihydroneopterin + 3 Orthophosphate (R04620, EC 3.1.3.1). Catalysed by alkaline phosphatase: ALPI, ALPL.
- Phylloquinol => Vitamin K1 epoxide. Gla protein + Vitamin K1 epoxide + H2O <=> Gla protein precursor + Phylloquinol + CO2 + Oxygen (R05144, EC 4.1.1.90). Catalysed by vitamin K-dependent gamma-carboxylase: GGCX (100030057).
- Vitamin K1 epoxide => Phylloquinone. Phylloquinone + Oxidized dithiothreitol + H2O <=> Vitamin K1 epoxide + Dithiothreitol (R03511, EC 1.17.4.4). Catalysed by vitamin-K-epoxide reductase (warfarin-sensitive): VKORC1L1 (100010095), VKORC1 (100019247).
- Phylloquinone => Phylloquinol. Phylloquinone + NADH + H+ <=> Phylloquinol + NAD+ (R03816, EC 1.6.5.2). Catalysed by NAD(P)H dehydrogenase (quinone): NQO1 (100028121).
- Heme => Heme O. Heme + H2O + trans,trans-Farnesyl diphosphate <=> Heme O + Diphosphate (R07411, EC 2.5.1.141). Catalysed by heme o synthase: COX10 (100021387).
- Heme O => Heme A. Heme O + H2O + 2 Acceptor <=> Heme A + 2 Reduced acceptor (R07412, EC 1.17.99.9). Catalysed by heme a synthase: COX15 (100020587).
- GTP => 7,8-Dihydroneopterin 3'-triphosphate. GTP + H2O <=> 7,8-Dihydroneopterin 3'-triphosphate + Formate (R00424, EC 3.5.4.16). Catalysed by GTP cyclohydrolase IA: GCH1 (100029138).
- 7,8-Dihydroneopterin 3'-triphosphate => 6-Pyruvoyltetrahydropterin. 7,8-Dihydroneopterin 3'-triphosphate <=> 6-Pyruvoyltetrahydropterin + Triphosphate (R04286, EC 4.2.3.12). Catalysed by 6-pyruvoyltetrahydropterin/6-carboxytetrahydropterin synthase: PTS (100032241).
- 6-Pyruvoyltetrahydropterin => Tetrahydrobiopterin. Tetrahydrobiopterin + 2 NADP+ <=> 6-Pyruvoyltetrahydropterin + 2 NADPH + 2 H+ (R08208, EC 1.1.1.153). Catalysed by sepiapterin reductase: 100010091, 100010137.
- Menaquinol => 2,3-Epoxymenaquinone. 2,3-Epoxymenaquinone + Gla protein + H2O <=> Menaquinol + Gla protein precursor + CO2 + Oxygen (R09991, EC 4.1.1.90). Catalysed by vitamin K-dependent gamma-carboxylase: GGCX.
- 2,3-Epoxymenaquinone => Menaquinone. 2,3-Epoxymenaquinone + Dithiothreitol <=> Menaquinone + Oxidized dithiothreitol + H2O (R09992, EC 1.17.4.4). Catalysed by vitamin-K-epoxide reductase (warfarin-sensitive): VKORC1L1, VKORC1.
- Menaquinone => Menaquinol. Menaquinone + H+ + NADH <=> Menaquinol + NAD+ (R02964, EC 1.6.5.2). Catalysed by NAD(P)H dehydrogenase (quinone): NQO1.
- NAD+ => NADP+. ATP + NAD+ <=> ADP + NADP+ (R00104, EC 2.7.1.23). Catalysed by NAD+ kinase: NADK (100012967), NADK2 (100020353).
- Dihydrofolate <=> Folate. Dihydrofolate + NAD+ <=> Folate + NADH + H+ (R02235, EC 1.5.1.3). Catalysed by dihydrofolate reductase: DHFR.
- Folate => Tetrahydrofolate. Tetrahydrofolate + 2 NAD+ <=> Folate + 2 NADH + 2 H+ (R00937, EC 1.5.1.3). Catalysed by dihydrofolate reductase: DHFR.
- Tetrahydrofolate <=> THF-L-glutamate. ATP + Tetrahydrofolate + L-Glutamate <=> ADP + Orthophosphate + THF-L-glutamate (R00942, EC 6.3.2.17). Catalysed by folylpolyglutamate synthase: FPGS.
- Folate => Tetrahydrofolate. Tetrahydrofolate + 2 NADP+ <=> Folate + 2 NADPH + 2 H+ (R00940, EC 1.5.1.3). Catalysed by dihydrofolate reductase: DHFR.
- Dihydrofolate <=> Folate. Dihydrofolate + NADP+ <=> Folate + NADPH + H+ (R02236, EC 1.5.1.3). Catalysed by dihydrofolate reductase: DHFR.
- Enzyme N6-(dihydrolipoyl)lysine <=> Enzyme N6-(lipoyl)lysine. Enzyme N6-(dihydrolipoyl)lysine + NAD+ <=> Enzyme N6-(lipoyl)lysine + NADH + H+ (R07618, EC 1.8.1.4). Catalysed by dihydrolipoyl dehydrogenase: DLD (100010414).
- beta-Carotene => Retinal. beta-Carotene + Oxygen <=> 2 Retinal (R00032, EC 1.13.11.63). Catalysed by beta-carotene 15,15'-dioxygenase: BCO1 (100031779).
- Pyridoxal <=> Pyridoxal phosphate. Pyridoxal phosphate + H2O <=> Pyridoxal + Orthophosphate (R00173, EC 3.1.3.74). Catalysed by pyridoxal phosphatase: PDXP (100025700); pyridoxal phosphate phosphatase PHOSPHO2: PHOSPHO2 (100024396).
- Pyridoxal <=> Pyridoxal phosphate. ATP + Pyridoxal <=> ADP + Pyridoxal phosphate (R00174, EC 2.7.1.35). Catalysed by pyridoxine kinase: PDXK (100014731).
- L-Methionine => S-Adenosyl-L-methionine. Orthophosphate + Diphosphate + S-Adenosyl-L-methionine <=> ATP + L-Methionine + H2O (R00177, EC 2.5.1.6). Catalysed by S-adenosylmethionine synthetase: MAT1A (100012907), MAT2A (100018803), MAT2B (100026003).
- Nicotinate => Nicotinate D-ribonucleotide. Nicotinate D-ribonucleotide + Diphosphate + ADP + Orthophosphate <=> Nicotinate + 5-Phospho-alpha-D-ribose 1-diphosphate + ATP + H2O + H+ (R01724, EC 6.3.4.21). Catalysed by nicotinate phosphoribosyltransferase: NAPRT (100020449).
- Cob(I)alamin => Cobamide coenzyme. ATP + Cob(I)alamin <=> Triphosphate + Cobamide coenzyme (R01492, EC 2.5.1.17). Catalysed by cob(I)alamin adenosyltransferase: MMAB.
- Pyridoxine <=> Pyridoxine phosphate. ATP + Pyridoxine <=> ADP + Pyridoxine phosphate (R01909, EC 2.7.1.35). Catalysed by pyridoxine kinase: PDXK.
- Pyridoxine <=> Pyridoxine phosphate. Pyridoxine + Orthophosphate <=> Pyridoxine phosphate + H2O (R01911, EC 3.1.3.74). Catalysed by pyridoxal phosphatase: PDXP; pyridoxal phosphate phosphatase PHOSPHO2: PHOSPHO2.
- Retinol <=> Retinal. Retinol + NAD+ <=> Retinal + NADH + H+ (R02124, EC 1.1.1.105). Catalysed by all-trans-retinol dehydrogenase (NAD+): SDR16C5 (100029976).
- 3-(4-Hydroxyphenyl)pyruvate => Homogentisate. 3-(4-Hydroxyphenyl)pyruvate + Oxygen <=> Homogentisate + CO2 (R02521, EC 1.13.11.27). Catalysed by 4-hydroxyphenylpyruvate dioxygenase: HPD (100021685).
- L-Cysteine => [Enzyme]-S-sulfanylcysteine. [Enzyme]-cysteine + L-Cysteine <=> [Enzyme]-S-sulfanylcysteine + L-Alanine (R07460, EC 2.8.1.7). Catalysed by cysteine desulfurase: NFS1 (100032517).
- Retinol <=> Retinal. Retinol + NADP+ <=> Retinal + NADPH + H+ (R08379, EC 1.1.1.300). Catalysed by short-chain dehydrogenase/reductase 3: DHRS3 (100010099); retinol dehydrogenase 11: RDH11 (100028370); retinol dehydrogenase 12: RDH12 (100028379).
- 7,8-Dihydrobiopterin => Tetrahydrobiopterin. Tetrahydrobiopterin + NADP+ <=> 7,8-Dihydrobiopterin + NADPH + H+ (R11765, EC 1.5.1.3). Catalysed by dihydrofolate reductase: DHFR.
- THF-polyglutamate <=> THF-polyglutamate. ATP + THF-polyglutamate(n) + L-Glutamate <=> ADP + Orthophosphate + THF-polyglutamate(n+1) (R04241, EC 6.3.2.17). Catalysed by folylpolyglutamate synthase: FPGS.
- THF-polyglutamate => Tetrahydrofolate. THF-polyglutamate + (n-1) H2O <=> Tetrahydrofolate + (n-1) L-Glutamate (R04242, EC 3.4.19.9). Catalysed by gamma-glutamyl hydrolase: GGH (100029624).

## Modules complete in this genome
- Ubiquinone biosynthesis, eukaryotes, 4-hydroxybenzoate + polyprenyl-PP => ubiquinone (M00128)
- Ascorbate biosynthesis, animals, glucose-1P => ascorbate (M00129)
- Adenine ribonucleotide biosynthesis, IMP => ADP,ATP (M00049)
- Pyrimidine ribonucleotide biosynthesis, UMP => UDP/UTP,CDP/CTP (M00052)
- C1-unit interconversion, eukaryotes (M00141)
- Glutathione biosynthesis, glutamate => glutathione (M00118)
- Heme biosynthesis, animals and fungi, glycine => heme (M00868)
- Tetrahydrobiopterin biosynthesis, GTP => BH4 (M00842)
- Lipoic acid biosynthesis, eukaryotes, octanoyl-ACP => dihydrolipoyl-H (M00882)
- Lipoic acid biosynthesis, animals and bacteria, octanoyl-ACP => dihydrolipoyl-H => dihydrolipoyl-E2 (M00883)
- Molybdenum cofactor biosynthesis, GTP => molybdenum cofactor (M00880)
- NAD biosynthesis, tryptophan => quinolinate => NAD (M00912)
